Geraniol degradation in Amylolactobacillus amylophilus DSM 20533 = JCM 1125
Subsystem of Lactobacillus amylophilus DSM 20533 = JCM 1125 (Tjmoutinho/Lactobacillus), a genome-scale metabolic model of Amylolactobacillus amylophilus DSM 20533 = JCM 1125. It holds 3 reactions and 1 gene.
The model file names no subsystems; reactions are grouped by the subsystem or pathway that their identifiers have in BiGG, VMH, KEGG or MetaCyc, so a group may be only a fragment of its pathway.

1. rxn07875, EC 1.2.1.-, 1.2.1.86
   H2O + NAD + Geranial <-> NADH + 2 H+ + Geranic acid  (cytosol)
   Genes: 1423721_._3_._peg_._1678

2. rxn07876, EC 1.2.1.-
   H2O + NAD + (R)-(+)-Citronellal <-> NADH + 2 H+ + Citronellate  (cytosol)
   Genes: 1423721_._3_._peg_._1678

3. rxn07885, EC 1.2.1.-
   H2O + NAD + (S)-(-)-Citronellal <-> NADH + 2 H+ + Citronellate  (cytosol)
   Genes: 1423721_._3_._peg_._1678